One subsystem of AGORA2 Staphylococcus aureus subsp aureus CIG547, a genome-scale metabolic model of Staphylococcus aureus subsp aureus CIG547, version 2.01: 11 reactions and 11 genes.

1. acyl-carrier protein synthase, EC 2.7.8.7
   apoprotein + Coenzyme A → acyl carrier protein + proton + adenosine 3,5-bismonophosphate(4-)  (cytosol)
   Genes: DH50_RS17235

2. 3-methyl-2-oxobutanoate hydroxymethyltransferase, EC 2.1.2.11
   3-methyl-2-oxobutanoate + Water + 5,10-Methylenetetrahydrofolate → 2-Dehydropantoate + 5,6,7,8-Tetrahydrofolate  (cytosol)
   Genes: 931442.3.432.peg

3. 2-dehydropantoate 2-reductase, EC 1.1.1.169
   2-Dehydropantoate + proton + Nicotinamide adenine dinucleotide phosphate - reduced → Nicotinamide adenine dinucleotide phosphate + (R)-Pantoate  (cytosol)
   Genes: 931442.3.280.peg or 931442.3.433.peg

4. pantothenate synthase, EC 6.3.2.1
   beta-alanine + ATP + (R)-Pantoate → AMP + proton + (R)-Pantothenate + Diphosphate  (cytosol)
   Genes: 931442.3.431.peg

5. Pantothenate Kinase, EC 2.7.1.33
   ATP + (R)-Pantothenate → D-4-Phosphopantothenate + ADP + proton  (cytosol)
   Genes: 931442.3.2673_8.peg

6. Phosphopantothenate-Cysteine Ligase, EC 6.3.2.-, 6.3.2.5
   D-4-Phosphopantothenate + ATP + L-cysteine → N-((R)-4-Phosphopantothenoyl)-L-cysteine + AMP + proton + Diphosphate  (cytosol)
   Genes: DH50_RS13140

7. Phosphopantothenoylcysteine Decarboxylase, EC 4.1.1.36
   N-((R)-4-Phosphopantothenoyl)-L-cysteine + proton → Carbon dioxide + Pantetheine 4-phosphate  (cytosol)
   Genes: 931442.3.1815.peg or 931442.3.2444.peg

8. Phosphopantetheine Adenylyltransferase (Ec 2.7.7.3)
   ATP + proton + Pantetheine 4-phosphate → Dephospho-CoA + Diphosphate  (cytosol)
   Genes: 931442.3.1727_15.peg

9. Dephospho Coenzyme A Kinase, EC 2.7.1.24
   ATP + Dephospho-CoA → ADP + Coenzyme A + proton  (cytosol)
   Genes: 931442.3.2307_12.peg

10. ATP:Pantothenate 4-Phosphotransferase, EC 2.7.1.33
   ATP + pantetheine ⇌ ADP + proton + Pantetheine 4-phosphate  (cytosol)
   Genes: 931442.3.2673_8.peg

11. (R)-4-Phosphopantothenate:L-Cysteine Ligase Ec:6.3.2.5
   D-4-Phosphopantothenate + CTP + L-cysteine → N-((R)-4-Phosphopantothenoyl)-L-cysteine + CMP + proton + Diphosphate  (cytosol)
   Genes: 931442.3.1815.peg

Subsystem: CoA synthesis